Fatty acid elongation (odd-chain) in Homo sapiens
Subsystem of ecModel (SysBioChalmers/EnzymeConstrained_humanModels), a genome-scale metabolic model of Homo sapiens. It holds 42 reactions and 12 genes.

reaction | equation | compartment | EC | gene rule | PMID
(arm) | H+ + heptadecanoyl-CoA + malonyl-CoA -> pmet_HMR_2259 | cytosol | - | ELOVL5 or ELOVL1 or ELOVL4 or ELOVL6 or ELOVL2 | -
(No1) | 0.00010288 prot_Q9NYP7 [extracellular] + pmet_HMR_2259 [cytosol] -> 3-oxononadecanoyl-CoA [cytosol] + CO2 [cytosol] + CoA [cytosol] | several | - | ELOVL5 | -
(No1) | 3-oxononadecanoyl-CoA [cytosol] + H+ [cytosol] + NADPH [cytosol] + 4.7893e-05 prot_Q53GQ0 [extracellular] -> 3-hydroxynonadecanoyl-CoA [cytosol] + NADP+ [cytosol] | several | - | HSD17B12 | -
(arm) | 3-hydroxynonadecanoyl-CoA -> pmet_HMR_2261 | cytosol | - | HACD3 or HIGD2A or HACD1 or HACD4 or HACD2 | -
(No1) | 6.6138e-11 prot_Q9P035 [extracellular] + pmet_HMR_2261 [cytosol] -> (2E)-nonadecenoyl-CoA [cytosol] + H2O [cytosol] | several | - | HACD3 | -
(No1) | (2E)-nonadecenoyl-CoA [cytosol] + H+ [cytosol] + NADPH [cytosol] + 0.0016244 prot_Q9NZ01 [extracellular] -> NADP+ [cytosol] + nonadecanoyl-CoA [cytosol] | several | - | TECR | -
(arm) | H+ + malonyl-CoA + nonadecanoyl-CoA -> pmet_HMR_2263 | cytosol | - | ELOVL5 or ELOVL1 or ELOVL4 or ELOVL6 or ELOVL2 | -
(No1) | 0.00010288 prot_Q9NYP7 [extracellular] + pmet_HMR_2263 [cytosol] -> 3-oxoheneicosanoyl-CoA [cytosol] + CO2 [cytosol] + CoA [cytosol] | several | - | ELOVL5 | -
(No1) | 3-oxoheneicosanoyl-CoA [cytosol] + H+ [cytosol] + NADPH [cytosol] + 4.7893e-05 prot_Q53GQ0 [extracellular] -> 3-hydroxyheneicosanoyl-CoA [cytosol] + NADP+ [cytosol] | several | - | HSD17B12 | -
(arm) | 3-hydroxyheneicosanoyl-CoA -> pmet_HMR_2265 | cytosol | - | HACD3 or HIGD2A or HACD1 or HACD4 or HACD2 | -
(No1) | 6.6138e-11 prot_Q9P035 [extracellular] + pmet_HMR_2265 [cytosol] -> (2E)-heneicosenoyl-CoA [cytosol] + H2O [cytosol] | several | - | HACD3 | -
(No1) | (2E)-heneicosenoyl-CoA [cytosol] + H+ [cytosol] + NADPH [cytosol] + 0.0016244 prot_Q9NZ01 [extracellular] -> heneicosanoyl-CoA [cytosol] + NADP+ [cytosol] | several | - | TECR | -
(arm) | H+ + heneicosanoyl-CoA + malonyl-CoA -> pmet_HMR_2267 | cytosol | - | ELOVL5 or ELOVL1 or ELOVL4 or ELOVL6 or ELOVL2 | -
(No1) | 0.00010288 prot_Q9NYP7 [extracellular] + pmet_HMR_2267 [cytosol] -> 3-oxotricosanoyl-CoA [cytosol] + CO2 [cytosol] + CoA [cytosol] | several | - | ELOVL5 | -
(No1) | 3-oxotricosanoyl-CoA [cytosol] + H+ [cytosol] + NADPH [cytosol] + 4.7893e-05 prot_Q53GQ0 [extracellular] -> 3-hydroxytricosanoyl-CoA [cytosol] + NADP+ [cytosol] | several | - | HSD17B12 | -
(arm) | 3-hydroxytricosanoyl-CoA -> pmet_HMR_2269 | cytosol | - | HACD3 or HIGD2A or HACD1 or HACD4 or HACD2 | -
(No1) | 6.6138e-11 prot_Q9P035 [extracellular] + pmet_HMR_2269 [cytosol] -> (2E)-tricosenoyl-CoA [cytosol] + H2O [cytosol] | several | - | HACD3 | -
(No1) | (2E)-tricosenoyl-CoA [cytosol] + H+ [cytosol] + NADPH [cytosol] + 0.0016244 prot_Q9NZ01 [extracellular] -> NADP+ [cytosol] + tricosanoyl-CoA [cytosol] | several | - | TECR | -
(No2) | 6.6138e-11 prot_Q9BW72 [extracellular] + pmet_HMR_2269 [cytosol] -> (2E)-tricosenoyl-CoA [cytosol] + H2O [cytosol] | several | - | HIGD2A | -
(No3) | 6.6138e-11 prot_B0YJ81 [extracellular] + pmet_HMR_2269 [cytosol] -> (2E)-tricosenoyl-CoA [cytosol] + H2O [cytosol] | several | - | HACD1 | -
(No4) | 6.6138e-11 prot_Q5VWC8 [extracellular] + pmet_HMR_2269 [cytosol] -> (2E)-tricosenoyl-CoA [cytosol] + H2O [cytosol] | several | - | HACD4 | -
(No5) | 6.6138e-11 prot_Q6Y1H2 [extracellular] + pmet_HMR_2269 [cytosol] -> (2E)-tricosenoyl-CoA [cytosol] + H2O [cytosol] | several | - | HACD2 | -
(No2) | 0.00010288 prot_Q9BW60 [extracellular] + pmet_HMR_2267 [cytosol] -> 3-oxotricosanoyl-CoA [cytosol] + CO2 [cytosol] + CoA [cytosol] | several | - | ELOVL1 | -
(No3) | 0.00010288 prot_Q9GZR5 [extracellular] + pmet_HMR_2267 [cytosol] -> 3-oxotricosanoyl-CoA [cytosol] + CO2 [cytosol] + CoA [cytosol] | several | - | ELOVL4 | -
(No4) | 0.00010288 prot_Q9H5J4 [extracellular] + pmet_HMR_2267 [cytosol] -> 3-oxotricosanoyl-CoA [cytosol] + CO2 [cytosol] + CoA [cytosol] | several | - | ELOVL6 | -
(No5) | 0.00010288 prot_Q9NXB9 [extracellular] + pmet_HMR_2267 [cytosol] -> 3-oxotricosanoyl-CoA [cytosol] + CO2 [cytosol] + CoA [cytosol] | several | - | ELOVL2 | -
(No2) | 6.6138e-11 prot_Q9BW72 [extracellular] + pmet_HMR_2265 [cytosol] -> (2E)-heneicosenoyl-CoA [cytosol] + H2O [cytosol] | several | - | HIGD2A | -
(No3) | 6.6138e-11 prot_B0YJ81 [extracellular] + pmet_HMR_2265 [cytosol] -> (2E)-heneicosenoyl-CoA [cytosol] + H2O [cytosol] | several | - | HACD1 | -
(No4) | 6.6138e-11 prot_Q5VWC8 [extracellular] + pmet_HMR_2265 [cytosol] -> (2E)-heneicosenoyl-CoA [cytosol] + H2O [cytosol] | several | - | HACD4 | -
(No5) | 6.6138e-11 prot_Q6Y1H2 [extracellular] + pmet_HMR_2265 [cytosol] -> (2E)-heneicosenoyl-CoA [cytosol] + H2O [cytosol] | several | - | HACD2 | -
(No2) | 0.00010288 prot_Q9BW60 [extracellular] + pmet_HMR_2263 [cytosol] -> 3-oxoheneicosanoyl-CoA [cytosol] + CO2 [cytosol] + CoA [cytosol] | several | - | ELOVL1 | -
(No3) | 0.00010288 prot_Q9GZR5 [extracellular] + pmet_HMR_2263 [cytosol] -> 3-oxoheneicosanoyl-CoA [cytosol] + CO2 [cytosol] + CoA [cytosol] | several | - | ELOVL4 | -
(No4) | 0.00010288 prot_Q9H5J4 [extracellular] + pmet_HMR_2263 [cytosol] -> 3-oxoheneicosanoyl-CoA [cytosol] + CO2 [cytosol] + CoA [cytosol] | several | - | ELOVL6 | -
(No5) | 0.00010288 prot_Q9NXB9 [extracellular] + pmet_HMR_2263 [cytosol] -> 3-oxoheneicosanoyl-CoA [cytosol] + CO2 [cytosol] + CoA [cytosol] | several | - | ELOVL2 | -
(No2) | 6.6138e-11 prot_Q9BW72 [extracellular] + pmet_HMR_2261 [cytosol] -> (2E)-nonadecenoyl-CoA [cytosol] + H2O [cytosol] | several | - | HIGD2A | -
(No3) | 6.6138e-11 prot_B0YJ81 [extracellular] + pmet_HMR_2261 [cytosol] -> (2E)-nonadecenoyl-CoA [cytosol] + H2O [cytosol] | several | - | HACD1 | -
(No4) | 6.6138e-11 prot_Q5VWC8 [extracellular] + pmet_HMR_2261 [cytosol] -> (2E)-nonadecenoyl-CoA [cytosol] + H2O [cytosol] | several | - | HACD4 | -
(No5) | 6.6138e-11 prot_Q6Y1H2 [extracellular] + pmet_HMR_2261 [cytosol] -> (2E)-nonadecenoyl-CoA [cytosol] + H2O [cytosol] | several | - | HACD2 | -
(No2) | 0.00010288 prot_Q9BW60 [extracellular] + pmet_HMR_2259 [cytosol] -> 3-oxononadecanoyl-CoA [cytosol] + CO2 [cytosol] + CoA [cytosol] | several | - | ELOVL1 | -
(No3) | 0.00010288 prot_Q9GZR5 [extracellular] + pmet_HMR_2259 [cytosol] -> 3-oxononadecanoyl-CoA [cytosol] + CO2 [cytosol] + CoA [cytosol] | several | - | ELOVL4 | -
(No4) | 0.00010288 prot_Q9H5J4 [extracellular] + pmet_HMR_2259 [cytosol] -> 3-oxononadecanoyl-CoA [cytosol] + CO2 [cytosol] + CoA [cytosol] | several | - | ELOVL6 | -
(No5) | 0.00010288 prot_Q9NXB9 [extracellular] + pmet_HMR_2259 [cytosol] -> 3-oxononadecanoyl-CoA [cytosol] + CO2 [cytosol] + CoA [cytosol] | several | - | ELOVL2 | -